One subsystem of Path2Models BMID000000141170, a genome-scale metabolic model of Vibrio parahaemolyticus serotype O3:K6 (strain RIMD 2210633): 77 reactions and 82 genes.
The model assigns no subsystems; reactions are grouped by the KEGG pathway of their KEGG reaction, so a group may be only a fragment of its pathway. Arrows are two-way because the pipeline did not curate directions.

reaction | equation | compartment | EC | gene rule | PMID
ATP:UMP phosphotransferase | UDP + ADP ⇌ ATP + UMP(2-) | intracellular | 2.7.4.14, 2.7.4.22, 2.7.4.25, 2.7.4.4 | pyrH [VP2316] or cmk [VP2031] or MetaCyc_GHK4_2373_MONOMER or MetaCyc_GHK4_2086_MONOMER | -
UMP:diphosphate phospho-alpha-D-ribosyltransferase | uracil + 5-phosphoribosyl diphosphate ⇌ diphosphate(3-) + UMP(2-) | intracellular | 2.4.2.9 | upp [VP2284] or MetaCyc_GHK4_2341_MONOMER | -
Orotidine-5'-phosphate:diphosphate phospho-alpha-D-ribosyl-transferase | orotate + 5-phosphoribosyl diphosphate ⇌ diphosphate(3-) + orotidine 5'-phosphate(3-) | intracellular | 2.4.2.10 | pyrE [VP0178] or MetaCyc_GHK4_189_MONOMER | -
orotidine-5'-phosphate carboxy-lyase (UMP-forming) | H(+) + orotidine 5'-phosphate(3-) ⇌ CO(2) + UMP(2-) | intracellular | 4.1.1.23 | pyrF [VP2026] or MetaCyc_GHK4_2081_MONOMER | -
ATP:uridine 5'-phosphotransferase | H(+) + ADP + UMP(2-) ⇌ uridine + ATP | intracellular | 2.7.1.48 | udk [VP2067] or MetaCyc_GHK4_2122_MONOMER | -
UTP:uridine 5'-phosphotransferase | 2 H(+) + UDP + UMP(2-) ⇌ UTP (3-) + uridine | intracellular | 2.7.1.48 | udk [VP2067] | -
GTP:uridine 5'-phosphotransferase | H(+) + uridine + GTP ⇌ H(+) + GDP(2-) + UMP(2-) | intracellular | 2.7.1.48 | udk [VP2067] or MetaCyc_GHK4_2122_MONOMER | -
GTP:cytidine 5'-phosphotransferase | H(+) + cytidine + GTP ⇌ H(+) + GDP(2-) + CMP | intracellular | 2.7.1.-, 2.7.1.48 | udk [VP2067] | -
ITP:uridine 5'-phosphotransferase | 2 H(+) + UMP(2-) + IDP ⇌ uridine + ITP(3-) | intracellular | 2.7.1.48 | udk [VP2067] | -
ITP:cytidine 5'-phosphotransferase | 2 H(+) + CMP + IDP ⇌ cytidine + ITP(3-) | intracellular | 2.7.1.48 | udk [VP2067] | -
ATP:cytidine 5'-phosphotransferase | H(+) + CMP + ADP ⇌ ATP + cytidine | intracellular | 2.7.1.-, 2.7.1.48, 2.7.1.76 | udk [VP2067] | -
UTP:cytidine 5'-phosphotransferase | 2 H(+) + UDP + CMP ⇌ UTP (3-) + cytidine | intracellular | 2.7.1.48 | udk [VP2067] | -
dATP:cytidine 5'-phosphotransferase | H(+) + CMP + dADP ⇌ dATP + cytidine | intracellular | 2.7.1.48 | udk [VP2067] | -
dGTP:cytidine 5'-phosphotransferase | 2 H(+) + CMP + dGDP ⇌ cytidine + dGTP(3-) | intracellular | 2.7.1.48 | udk [VP2067] | -
dTTP:cytidine 5'-phosphotransferase | 2 H(+) + dTDP + CMP ⇌ cytidine + dTTP(3-) | intracellular | 2.7.1.48 | udk [VP2067] | -
dCTP:cytidine 5'-phosphotransferase | 2 H(+) + CMP + dCDP ⇌ cytidine + dCTP(3-) | intracellular | 2.7.1.48 | udk [VP2067] | -
dUTP:cytidine 5'-phosphotransferase | 2 H(+) + CMP + dUDP ⇌ cytidine + dUTP(3-) | intracellular | 2.7.1.48 | udk [VP2067] | -
Cytidine-5'-monophosphate phosphohydrolase | H2O + CMP ⇌ cytidine + phosphate | intracellular | 3.1.3.1, 3.1.3.2, 3.1.3.5 | ushA [VP0748] or yfbR [VP0926] or ushA [VP1207] or surE [VP2556] or VP_RS19260 [VPA0855] | -
Cytidine aminohydrolase | H(+) + H2O + cytidine ⇌ NH4(+) + uridine | intracellular | 3.5.4.5 | cdd [VP1298] or MetaCyc_GHK4_1347_MONOMER | -
UTP:ammonia ligase (ADP-forming) | 2 H(+) + CTP(3-) + ADP + phosphate ⇌ UTP (3-) + NH4(+) + ATP | intracellular | 6.3.4.2 | VP_RS12475 [VP2562] | -
Cytosine aminohydrolase | H(+) + H2O + cytosine ⇌ NH4(+) + uracil | intracellular | 3.5.4.1 | VP_RS21120 [VPA1243] or MetaCyc_GHK4_4483_MONOMER | -
dCMP aminohydrolase | H(+) + H2O + dCMP(2-) ⇌ NH4(+) + dUMP | intracellular | 3.5.4.12, 3.5.4.14 | VP_RS20870 [VPA1192] or MetaCyc_GHK4_4432_MONOMER | -
ATP:dUMP phosphotransferase | dUDP + ADP ⇌ dUMP + ATP | intracellular | 2.7.4.14, 2.7.4.22, 2.7.4.25, 2.7.4.4, 2.7.4.9, 2.7.4.- | tmk [VP2049] | -
ATP:deoxyuridine 5'-phosphotransferase | H(+) + dUMP + ADP ⇌ ATP + 2'-deoxyuridine | intracellular | 2.7.1.21, 2.7.1.76 | VP_RS05595 [VP1151] or MetaCyc_GHK4_1200_MONOMER | -
Deoxycytidine aminohydrolase | H(+) + H2O + 2'-deoxycytidine ⇌ NH4(+) + 2'-deoxyuridine | intracellular | 3.5.4.14, 3.5.4.5 | cdd [VP1298] or MetaCyc_GHK4_1347_MONOMER | -
deoxyuridine:orthophosphate 2-deoxy-D-ribosyltransferase | 2'-deoxyuridine + phosphate ⇌ uracil + 2-deoxy-alpha-D-ribose 1-phosphate(2-) | intracellular | 2.4.2.1, 2.4.2.2, 2.4.2.23, 2.4.2.4 | deoD [VP2433] or deoD [VPA1475] or deoA [VP2435] or MetaCyc_GHK4_2492_MONOMER | -
thymidine:phosphate deoxy-alpha-D-ribosyltransferase | thymidine + phosphate ⇌ thymine + 2-deoxy-alpha-D-ribose 1-phosphate(2-) | intracellular | 2.4.2.2, 2.4.2.4 | deoA [VP2435] or MetaCyc_GHK4_2492_MONOMER | -
5-Methylcytosine aminohydrolase | H(+) + H2O + 5-methylcytosine ⇌ NH4(+) + thymine | intracellular | 3.5.4.1 | VP_RS21120 [VPA1243] | -
dCTP aminohydrolase | H(+) + H2O + dCTP(3-) ⇌ NH4(+) + dUTP(3-) | intracellular | 3.5.4.13, 3.5.4.14 | - | -
dUTP:uridine 5'-phosphotransferase | 2 H(+) + dUDP + UMP(2-) ⇌ uridine + dUTP(3-) | intracellular | 2.7.1.48 | udk [VP2067] | -
2'-Deoxyuridine 5'-triphosphate:oxydized-thioredoxin 2'-oxidoreductase | thioredoxin disulfide + H2O + dUTP(3-) ⇌ UTP (3-) + thioredoxin | intracellular | 1.17.4.2 | nrdD [VPA0941] | -
2'-Deoxyuridine 5'-diphosphate:oxidized-thioredoxin 2'-oxidoreductase | thioredoxin + UDP ⇌ thioredoxin disulfide + H2O + dUDP | intracellular | 1.17.4.1 | nrdA [VP1934] or nrdB [VP1935] or MetaCyc_GHK4_1985_MONOMER or MetaCyc_GHK4_1986_MONOMER | -
ATP:dUDP phosphotransferase | H(+) + ATP + dUDP ⇌ dUTP(3-) + ADP | intracellular | 2.7.4.6 | ndk [VP0604] | -
dUTP nucleotidohydrolase | H2O + dUTP(3-) ⇌ H(+) + diphosphate(3-) + dUMP | intracellular | 3.6.1.19, 3.6.1.23 | VP_RS12750 [VP2621] | -
5,10-Methylenetetrahydrofolate:dUMP C-methyltransferase | (6R)-5,10-methylenetetrahydrofolate + dUMP ⇌ dTMP + dihydrofolate(2-) | intracellular | 2.1.1.45 | VP_RS02500 [VP0524] or MetaCyc_GHK4_536_MONOMER | -
ATP:dTMP phosphotransferase | dTDP + ADP ⇌ dTMP + ATP | intracellular | 2.7.4.12, 2.7.4.9 | tmk [VP2049] or MetaCyc_GHK4_2104_MONOMER | -
Thymidylate 5'-phosphohydrolase | H2O + dTMP ⇌ thymidine + phosphate | intracellular | 3.1.3.35, 3.1.3.5 | ushA [VP0748] or yfbR [VP0926] or ushA [VP1207] or surE [VP2556] or VP_RS19260 [VPA0855] | -
ATP:thymidine 5'-phosphotransferase | H(+) + dTMP + ADP ⇌ ATP + thymidine | intracellular | 2.7.1.21 | VP_RS05595 [VP1151] or MetaCyc_GHK4_1200_MONOMER | -
UTP:RNA uridylyltransferase | diphosphate(3-) + A 3'-phosphopolynucleotide ⇌ UTP (3-) + A 3'-phosphopolynucleotide | intracellular | 2.7.7.48, 2.7.7.52, 2.7.7.6 | rpoZ [VP0160] or VP_RS01380 [VP0282] or rpoC [VP2921] or rpoB [VP2922] | -
polyribonucleotide:phosphate uridylyltransferase | UDP + A 3'-phosphopolynucleotide ⇌ A 3'-phosphopolynucleotide + phosphate | intracellular | 2.7.7.8 | pnp [VP2452] | -
CTP:RNA cytidylyltransferase (DNA-directed) | A 3'-phosphopolynucleotide + CTP(3-) ⇌ diphosphate(3-) + A 3'-phosphopolynucleotide | intracellular | 2.7.7.48, 2.7.7.6 | rpoZ [VP0160] or VP_RS01380 [VP0282] or rpoC [VP2921] or rpoB [VP2922] | -
polyribonucleotide:phosphate cytidylyltransferase | CDP + A 3'-phosphopolynucleotide ⇌ A 3'-phosphopolynucleotide + phosphate | intracellular | 2.7.7.8 | pnp [VP2452] | -
Deoxycytidine triphosphate:DNA deoxynucleotidyltransferase (DNA-directed) | diphosphate(3-) + DNA ⇌ dCTP(3-) + DNA | intracellular | 2.7.7.7 | dnaN [VP0012] or polA [VP0107] or holA [VP0725] or VP_RS08305 [VP1724] or VP_RS09245 [VP1903] or VP_RS09955 [VP2048] or dnaX [VP2179] or dnaQ [VP2292] or dnaE [VP2303] or VP_RS11845 [VP2442] or VP_RS12975 [VP2645] or VP_RS14150 [VP2877] or VP_RS15600 [VPA0074] or VP_RS18975 [VPA0793] | -
dCTP:uridine 5'-phosphotransferase | 2 H(+) + dCDP + UMP(2-) ⇌ uridine + dCTP(3-) | intracellular | 2.7.1.48 | udk [VP2067] | -
2'-Deoxyuridine 5'-triphosphate:oxydized-thioredoxin 2'-oxidoreductase | thioredoxin + CTP(3-) ⇌ thioredoxin disulfide + H2O + dCTP(3-) | intracellular | 1.17.4.2 | nrdD [VPA0941] | -
ATP:dCDP phosphotransferase | H(+) + ATP + dCDP ⇌ dCTP(3-) + ADP | intracellular | 2.7.4.6 | ndk [VP0604] or MetaCyc_GHK4_623_MONOMER | -
NADPH:oxidized-thioredoxin oxidoreductase | H(+) + thioredoxin disulfide + NADPH ⇌ thioredoxin + NADP(+) | intracellular | 1.6.4.5, 1.8.1.9 | trxB [VP1251] or MetaCyc_GHK4_1300_MONOMER | -
2'-Deoxycytidine diphosphate:oxidized-thioredoxin 2'-oxidoreductase | thioredoxin + CDP ⇌ thioredoxin disulfide + H2O + dCDP | intracellular | 1.17.4.1 | nrdA [VP1934] or nrdB [VP1935] | -
ATP:dCMP phosphotransferase | dCDP + ADP ⇌ dCMP(2-) + ATP | intracellular | 2.7.4.14, 2.7.4.25, 2.7.4.- | cmk [VP2031] or MetaCyc_GHK4_2086_MONOMER | -
2'-Deoxycytidine 5'-monophosphate phosphohydrolase | H2O + dCMP(2-) ⇌ 2'-deoxycytidine + phosphate | intracellular | 3.1.3.-, 3.1.3.5 | ushA [VP0748] or yfbR [VP0926] or ushA [VP1207] or surE [VP2556] or VP_RS19260 [VPA0855] | -
dCDP nucleotidohydrolase | H2O + dCDP ⇌ H(+) + dCMP(2-) + phosphate | intracellular | 3.6.1.12, 3.6.1.15, 3.6.1.19, 3.6.1.6, 3.6.1.9 | cmk [VP2031] | -
dATP:uridine 5'-phosphotransferase | H(+) + dADP + UMP(2-) ⇌ dATP + uridine | intracellular | 2.7.1.48 | udk [VP2067] | -
dGTP:uridine 5'-phosphotransferase | 2 H(+) + dGDP + UMP(2-) ⇌ uridine + dGTP(3-) | intracellular | 2.7.1.48 | udk [VP2067] | -
dTTP:uridine 5'-phosphotransferase | 2 H(+) + dTDP + UMP(2-) ⇌ uridine + dTTP(3-) | intracellular | 2.7.1.48 | udk [VP2067] | -
deoxythymidine triphosphate:DNA deoxynucleotidyltransferase (DNA-directed) | diphosphate(3-) + DNA ⇌ dTTP(3-) + DNA | intracellular | 2.7.7.7 | dnaN [VP0012] or polA [VP0107] or holA [VP0725] or VP_RS08305 [VP1724] or VP_RS09245 [VP1903] or VP_RS09955 [VP2048] or dnaX [VP2179] or dnaQ [VP2292] or dnaE [VP2303] or VP_RS11845 [VP2442] or VP_RS12975 [VP2645] or VP_RS14150 [VP2877] or VP_RS15600 [VPA0074] or VP_RS18975 [VPA0793] | -
ATP:dTDP phosphotransferase | H(+) + dTDP + ATP ⇌ dTTP(3-) + ADP | intracellular | 2.7.4.6 | ndk [VP0604] or MetaCyc_GHK4_623_MONOMER | -
Uridine 5'-monophosphate phosphohydrolase | H2O + UMP(2-) ⇌ uridine + phosphate | intracellular | 3.1.3.1, 3.1.3.2, 3.1.3.25, 3.1.3.31, 3.1.3.5, 3.1.4.16 | ushA [VP0748] or yfbR [VP0926] or ushA [VP1207] or surE [VP2556] or VP_RS19260 [VPA0855] | -
Uridine:phosphate alpha-D-ribosyltransferase | uridine + phosphate ⇌ uracil + alpha-D-ribose 1-phosphate(2-) | intracellular | 2.4.2.2, 2.4.2.3 | udp [VP0960] or VP_RS20350 [VPA1079] or MetaCyc_GHK4_4318_MONOMER or MetaCyc_GHK4_1008_MONOMER | -
Uridine triphosphate pyrophosphohydrolase | H(+) + diphosphate(3-) + UMP(2-) ⇌ UTP (3-) + H2O | intracellular | 3.1.3.31, 3.1.4.1, 3.6.1.19, 3.6.1.23, 3.6.1.8, 3.6.1.9 | mazG [VP2563] or VP_RS12750 [VP2621] | -
ATP:UDP phosphotransferase | H(+) + UDP + ATP ⇌ UTP (3-) + ADP | intracellular | 2.7.4.6 | ndk [VP0604] or MetaCyc_GHK4_623_MONOMER | -
UTP:L-glutamine amido-ligase (ADP-forming) | 2 H(+) + CTP(3-) + ADP + L-glutamate + phosphate ⇌ UTP (3-) + H2O + ATP + L-glutamine zwitterion | intracellular | 6.3.4.2 | VP_RS12475 [VP2562] or MetaCyc_GHK4_2630_MONOMER | -
hydrogen-carbonate:L-glutamine amido-ligase (ADP-forming, carbamate-phosphorylating) | H2O + 2 ATP + L-glutamine zwitterion + bicarbonate ⇌ 2 H(+) + carbamoyl phosphate(2-) + 2 ADP + L-glutamate + phosphate | intracellular | 6.3.5.5 | VP_RS01140 [VP0232] or carA [VP0470] or carB [VP0471] or MetaCyc_GHK4_243_MONOMER or MetaCyc_GHK4_482_MONOMER or MetaCyc_GHK4_483_MONOMER | -
carbamoyl-phosphate:L-aspartate carbamoyltransferase | H(+) + N-carbamoyl-L-aspartate(2-) + phosphate ⇌ carbamoyl phosphate(2-) + L-aspartate(1-) | intracellular | 2.1.3.2 | pyrB [VP2654] or pyrI [VP2655] or MetaCyc_GHK4_2743_MONOMER or MetaCyc_GHK4_2744_MONOMER | -
UTP phosphohydrolase | H(+) + H(+) + UDP + phosphate ⇌ UTP (3-) + H2O | intracellular | 3.1.3.31, 3.1.3.8, 3.6.1.15, 3.6.1.28, 3.6.1.3, 3.6.1.39, 3.6.1.5, 3.6.1.6, 3.6.1.9, 3.6.3.44, 3.6.4.1, 3.6.4.12, 3.6.4.13, 3.6.4.2, 3.6.4.8, 3.6.4.9 | - | -
CTP diphosphohydrolase (diphosphate-forming) | H2O + CTP(3-) ⇌ H(+) + diphosphate(3-) + CMP | intracellular | 3.6.1.-, 3.6.1.19, 3.6.1.8 | mazG [VP2563] | -
UDP-glucose glucophosphohydrolase | H2O + UDP-D-glucose(2-) ⇌ 2 H(+) + UMP(2-) + alpha-D-glucose 1-phosphate(2-) | intracellular | 3.6.1.45, 3.6.1.8, 3.6.1.9 | mazG [VP2563] | -
UDP phosphohydrolase | UDP + H2O ⇌ H(+) + UMP(2-) + phosphate | intracellular | 3.1.3.31, 3.6.1.15, 3.6.1.22, 3.6.1.42, 3.6.1.5, 3.6.1.6, 3.6.1.9, 3.6.4.9 | - | -
(S)-dihydroorotate:fumarate oxidoreductase | orotate + succinate(2-) ⇌ (S)-dihydroorotate + fumarate(2-) | intracellular | 1.3.98.1 | pyrD [VP1601] or MetaCyc_GHK4_1651_MONOMER | -
(S)-dihydroorotate amidohydrolase | H2O + (S)-dihydroorotate ⇌ H(+) + N-carbamoyl-L-aspartate(2-) | intracellular | 3.5.2.3 | pyrC [VPA0408] or MetaCyc_GHK4_3639_MONOMER | -
(S)-dihydroorotate:quinone oxidoreductase | orotate + a quinol ⇌ a quinone + (S)-dihydroorotate | intracellular | 1.3.5.2 | pyrD [VP1601] | -
(S)-dihydroorotate:NAD+ oxidoreductase | H(+) + NADH(2-) + orotate ⇌ (S)-dihydroorotate + NAD(+) | intracellular | 1.3.1.14, 1.3.3.2, 1.3.99.11 | pyrD [VP1601] or MetaCyc_GHK4_1651_MONOMER | -
2',3'-Cyclic UMP 3'-nucleotidohydrolase | H2O + 2',3'-cyclic UMP ⇌ H(+) + 3'-UMP | intracellular | 3.1.4.16 | cpdB [VP0290] | -
2',3'-Cyclic CMP 3'-nucleotidohydrolase | H2O + 2',3'-cyclic CMP ⇌ H(+) + 3'-CMP | intracellular | 3.1.4.16 | cpdB [VP0290] | -
ATP:CDP phosphotransferase | H(+) + CDP + ATP ⇌ CTP(3-) + ADP | intracellular | 2.7.4.3, 2.7.4.6 | ndk [VP0604] or MetaCyc_GHK4_623_MONOMER | -
CTP phosphohydrolase | H2O + CTP(3-) ⇌ H(+) + CDP + phosphate | intracellular | 3.1.3.2, 3.1.3.8, 3.1.4.16, 3.1.4.37, 3.6.1.15, 3.6.1.28, 3.6.1.3, 3.6.1.5, 3.6.1.6, 3.6.1.9, 3.6.3.44, 3.6.4.1, 3.6.4.12, 3.6.4.13, 3.6.4.2, 3.6.4.8, 3.6.4.9 | - | -
ATP:CMP phosphotransferase | CDP + ADP ⇌ ATP + CMP | intracellular | 2.7.4.14, 2.7.4.25, 2.7.4.3 | cmk [VP2031] or MetaCyc_GHK4_2086_MONOMER | -
CDP phosphohydrolase | H2O + CDP ⇌ H(+) + CMP + phosphate | intracellular | 3.1.3.2, 3.1.3.31, 3.1.4.16, 3.1.4.37, 3.6.1.15, 3.6.1.5, 3.6.1.6, 3.6.1.9, 3.6.4.9 | - | -

Genes: nrdA, nrdB, MetaCyc_GHK4_1985_MONOMER, MetaCyc_GHK4_1986_MONOMER, pyrH, cmk, MetaCyc_GHK4_2373_MONOMER, MetaCyc_GHK4_2086_MONOMER, VP_RS01140, carA, carB, MetaCyc_GHK4_243_MONOMER, MetaCyc_GHK4_482_MONOMER, MetaCyc_GHK4_483_MONOMER, pyrB, pyrI, MetaCyc_GHK4_2743_MONOMER, MetaCyc_GHK4_2744_MONOMER, pyrC, MetaCyc_GHK4_3639_MONOMER, pyrD, MetaCyc_GHK4_1651_MONOMER, pyrE, MetaCyc_GHK4_189_MONOMER, pnp, rpoZ, VP_RS01380, rpoC, rpoB, ndk, MetaCyc_GHK4_623_MONOMER, VP_RS12475, MetaCyc_GHK4_2630_MONOMER, upp, MetaCyc_GHK4_2341_MONOMER, udk, MetaCyc_GHK4_2122_MONOMER, ushA, yfbR, surE, VP_RS19260, udp, VP_RS20350, MetaCyc_GHK4_4318_MONOMER, MetaCyc_GHK4_1008_MONOMER, cdd, MetaCyc_GHK4_1347_MONOMER, VP_RS21120, MetaCyc_GHK4_4483_MONOMER, trxB, MetaCyc_GHK4_1300_MONOMER, nrdD, dnaN, polA, holA, VP_RS08305, VP_RS09245, VP_RS09955, dnaX, dnaQ, dnaE, VP_RS11845, VP_RS12975, VP_RS14150, VP_RS15600, VP_RS18975, VP_RS20870, MetaCyc_GHK4_4432_MONOMER, tmk, VP_RS05595, MetaCyc_GHK4_1200_MONOMER, deoD, deoA, MetaCyc_GHK4_2492_MONOMER, VP_RS02500, MetaCyc_GHK4_536_MONOMER, MetaCyc_GHK4_2104_MONOMER, pyrF, MetaCyc_GHK4_2081_MONOMER, mazG, VP_RS12750, cpdB

Subsystem: Pyrimidine metabolism